A KEGG organism pathway
Organism: Leptolyngbya sp. BL0902 (Prokaryotes > Bacteria > Cyanobacteriota > Leptolyngbya)
Derived from the reference map by orthology, which does not show that the pathway is active here.
Only part of this genome's gene assignments is listed here.

## Reactions
- 5-Phospho-alpha-D-ribose 1-diphosphate <=> 1-(5-Phospho-D-ribosyl)-ATP. 1-(5-Phospho-D-ribosyl)-ATP + Diphosphate <=> ATP + 5-Phospho-alpha-D-ribose 1-diphosphate (R01071, EC 2.4.2.17). Catalysed by ATP phosphoribosyltransferase: GFS31_28050.
- 1-(5-Phospho-D-ribosyl)-ATP => Phosphoribosyl-AMP. 1-(5-Phospho-D-ribosyl)-ATP + H2O <=> Phosphoribosyl-AMP + Diphosphate (R04035, EC 3.6.1.31). Catalysed by phosphoribosyl-AMP cyclohydrolase / phosphoribosyl-ATP pyrophosphohydrolase: GFS31_36680.
- Phosphoribosyl-AMP => 5-(5-Phospho-D-ribosylaminoformimino)-1-(5-phosphoribosyl)-imidazole-4-carboxamide. Phosphoribosyl-AMP + H2O <=> 5-(5-Phospho-D-ribosylaminoformimino)-1-(5-phosphoribosyl)-imidazole-4-carboxamide (R04037, EC 3.5.4.19). Catalysed by phosphoribosyl-AMP cyclohydrolase / phosphoribosyl-ATP pyrophosphohydrolase: GFS31_36680.
- N-(5'-Phospho-D-1'-ribulosylformimino)-5-amino-1-(5''-phospho-D-ribosyl)-4-imidazolecarboxamide => D-erythro-1-(Imidazol-4-yl)glycerol 3-phosphate. N-(5'-Phospho-D-1'-ribulosylformimino)-5-amino-1-(5''-phospho-D-ribosyl)-4-imidazolecarboxamide + L-Glutamine <=> D-erythro-1-(Imidazol-4-yl)glycerol 3-phosphate + 1-(5'-Phosphoribosyl)-5-amino-4-imidazolecarboxamide + L-Glutamate (R04558, EC 4.3.2.10). Catalysed by imidazole glycerol-phosphate synthase subunit HisF: GFS31_39440.

The pathway described above: Histidine metabolism - Leptolyngbya sp. BL0902
KEGG pathway lepb00340
Class: Metabolism > Amino acid metabolism
